KB18 (AGStecher/OMM12-Resource): MUC-GLYCAN DEG
Organism: Acutalibacter muris
44 reactions and 2 genes.

- H2O + Galactosylglycerol → Glycerol + Galactose in the cytosol. Galactosylglycerol galactohydrolase (EC 3.2.1.22), encoded by QQR30630_1.
- H2O + Galactinol → Galactose + L-Inositol in the cytosol. 3-O-alpha-D-Galactosyl-1D-myo-inositol galactohydrolase (EC 3.2.1.22), encoded by QQR30630_1.
- H2O + Epimelibiose → Galactose + D-Mannose in the cytosol. Epimelibiose galactohydrolase (EC 3.2.1.22), encoded by QQR30630_1.
- H2O + Lactose-6-phosphate → Phosphate + LACT in the cytosol. glycosyl hydrolase family 35 protein (EC 3.2.1.23), encoded by QQR28924_1.
- H2O + LACT → D-Glucose + Galactose in the cytosol. Lactose galactohydrolase (EC 3.2.1.23), encoded by QQR28924_1.
- H2O + LACT → Galactose + ALPHA-D-GLUCOSE in the cytosol. Lactose galactohydrolase (EC 3.2.1.23), encoded by QQR28924_1.
- H2O + Melibiitol → Galactose + Sorbitol in the cytosol. Melibiitol galactohydrolase (EC 3.2.1.22), encoded by QQR30630_1.
- H2O + LacCer → beta D-Galactose + Glucocerebroside in the cytosol. beta-D-Galactosyl-1,4-beta-D-glucosylceramide galactohydrolase (EC 3.2.1.23), encoded by QQR28924_1.
- H2O + Stachyose → Galactose + Melitose in the cytosol. a-galactosidase (stachyose) (EC 3.2.1.22), encoded by QQR30630_1.
- H2O + Melitose → Sucrose + Galactose in the cytosol. Raffinose galactohydrolase (EC 3.2.1.22), encoded by QQR30630_1.
- H2O + Melitose → Sucrose + beta D-Galactose in the cytosol. Raffinose galactohydrolase (EC 3.2.1.22), encoded by QQR30630_1.
- H2O + Melitose → Sucrose + alpha-D-Galactose in the cytosol. Raffinose galactohydrolase (EC 3.2.1.22), encoded by QQR30630_1.
- H2O + Digalactosylceramide ⇌ Galactose + Cerebroside in the cytosol. alpha-galactosidase, putative / melibiase, putative / alpha-D-galactoside galactohydrolase, putative (EC 3.2.1.22), encoded by QQR30630_1.
- H2O + DGDG ⇌ Galactose + MGDG in the cytosol. alpha-galactosidase, putative / melibiase, putative / alpha-D-galactoside galactohydrolase, putative (EC 3.2.1.22), encoded by QQR30630_1.
- H2O + GM1 ⇌ Galactose + GM2 in the cytosol. glycosyl hydrolase family 35 protein (EC 3.2.1.23), encoded by QQR28924_1.
- H2O + 3-Ketolactose → beta-D-Glucose + 3-Keto-beta-D-galactose in the cytosol. 3-Ketolactose galactohydrolase (EC 3.2.1.23), encoded by QQR28924_1.
- H2O + GA1 → Galactose + GA2 in the cytosol. Gal-beta1->3GalNAc-beta1->4Gal-beta1->4Glc-beta1->1'Cer galactohydrolase (EC 3.2.1.23), encoded by QQR28924_1.
- H2O + Manninotriose → Galactose + Melibiose in the cytosol. rxn03838 (EC 3.2.1.22), encoded by QQR30630_1.
- H2O + Melibiose → D-Glucose + Galactose in the cytosol. melibiose galactohydrolase (EC 3.2.1.22), encoded by QQR30630_1.
- H2O + Melibiose → beta-D-Glucose + alpha-D-Galactose in the cytosol. alpha-D-galactosidase (EC 3.2.1.22), encoded by QQR30630_1.
- H2O + Melibiose → ALPHA-D-GLUCOSE + alpha-D-Galactose in the cytosol. melibiose galactohydrolase (EC 3.2.1.22), encoded by QQR30630_1.
- H2O + LacCer → Galactose + Glucocerebroside in the cytosol. beta-D-Galactosyl-1,4-beta-D-glucosylceramide galactohydrolase (EC 3.2.1.23), encoded by QQR28924_1.
- H2O + Digalactosylceramide → Galactose + Cerebroside in the cytosol. Digalactosylceramide galactohydrolase (EC 3.2.1.22), encoded by QQR30630_1.
- H2O + DGDG → Galactose + MGDG in the cytosol. Digalactosyl-diacylglycerol galactohydrolase (EC 3.2.1.22), encoded by QQR30630_1.
- H2O + GM1 → Galactose + GM2 in the cytosol. D-Galactosyl-N-acetyl-D-galactosaminyl-(N-acetylneuraminyl)-D- galactosyl-D-glucosylceramide galactohydrolase (EC 3.2.1.23), encoded by QQR28924_1.
- H2O + Galactosylglycerol → Glycerol + beta D-Galactose in the cytosol. Galactosylglycerol galactohydrolase (EC 3.2.1.22), encoded by QQR30630_1.
- H2O + Galactosylglycerol → Glycerol + alpha-D-Galactose in the cytosol. Galactosylglycerol galactohydrolase (EC 3.2.1.22), encoded by QQR30630_1.
- H2O + Galactinol → L-Inositol + beta D-Galactose in the cytosol. 1-alpha-D-Galactosyl-myo-inositol galactohydrolase (EC 3.2.1.22), encoded by QQR30630_1.
- H2O + Galactinol → L-Inositol + alpha-D-Galactose in the cytosol. 1-alpha-D-Galactosyl-myo-inositol galactohydrolase (EC 3.2.1.22), encoded by QQR30630_1.
- H2O + Epimelibiose → alpha-D-Galactose + ALPHA-D-MANNOSE in the cytosol. Epimelibiose galactohydrolase (EC 3.2.1.22), encoded by QQR30630_1.
- H2O + Melibiitol → Sorbitol + beta D-Galactose in the cytosol. Melibiitol galactohydrolase (EC 3.2.1.22), encoded by QQR30630_1.
- H2O + Melibiitol → Sorbitol + alpha-D-Galactose in the cytosol. Melibiitol galactohydrolase (EC 3.2.1.22), encoded by QQR30630_1.
- H2O + LacCer → Glucocerebroside + alpha-D-Galactose in the cytosol. R06099 (EC 3.2.1.23), encoded by QQR28924_1.
- H2O + Stachyose → Melitose + beta D-Galactose in the cytosol. R03634 (EC 3.2.1.22), encoded by QQR30630_1.
- H2O + Stachyose → Melitose + alpha-D-Galactose in the cytosol. R03634 (EC 3.2.1.22), encoded by QQR30630_1.
- H2O + Digalactosylceramide → beta D-Galactose + Cerebroside in the cytosol. Digalactosylceramide galactohydrolase (EC 3.2.1.22), encoded by QQR30630_1.
- H2O + Digalactosylceramide → Cerebroside + alpha-D-Galactose in the cytosol. Digalactosylceramide galactohydrolase (EC 3.2.1.22), encoded by QQR30630_1.
- H2O + 2,3-Di-O-acyl-1-O-(6-O-alpha-D-galactosyl-beta-D-galactosyl)-D- glycerol → beta D-Galactose + MGDG in the cytosol. Digalactosyl-diacylglycerol galactohydrolase (EC 3.2.1.22), encoded by QQR30630_1.
- H2O + 2,3-Di-O-acyl-1-O-(6-O-alpha-D-galactosyl-beta-D-galactosyl)-D- glycerol → MGDG + alpha-D-Galactose in the cytosol. Digalactosyl-diacylglycerol galactohydrolase (EC 3.2.1.22), encoded by QQR30630_1.
- H2O + GM1 → beta D-Galactose + GM2 in the cytosol. D-Galactosyl-N-acetyl-D-galactosaminyl-(N-acetylneuraminyl)-D- galactosyl-D-glucosylceramide galactohydrolase (EC 3.2.1.23), encoded by QQR28924_1.
- H2O + GM1 → GM2 + alpha-D-Galactose in the cytosol. D-Galactosyl-N-acetyl-D-galactosaminyl-(N-acetylneuraminyl)-D- galactosyl-D-glucosylceramide galactohydrolase (EC 3.2.1.23), encoded by QQR28924_1.
- H2O + GA1 → beta D-Galactose + GA2 in the cytosol. Gal-beta1->3GalNAc-beta1->4Gal-beta1->4Glc-beta1->1'Cer galactohydrolase (EC 3.2.1.23), encoded by QQR28924_1.
- H2O + GA1 → GA2 + alpha-D-Galactose in the cytosol. Gal-beta1->3GalNAc-beta1->4Gal-beta1->4Glc-beta1->1'Cer galactohydrolase (EC 3.2.1.23), encoded by QQR28924_1.
- H2O + Manninotriose → Melibiose + alpha-D-Galactose in the cytosol. R05549 (EC 3.2.1.22), encoded by QQR30630_1.